One subsystem of Path2Models BMID000000142063, a genome-scale metabolic model of Campylobacter jejuni subsp. jejuni PT14: 10 reactions and 10 genes.
The model assigns no subsystems; reactions are grouped by the KEGG pathway of their KEGG reaction, so a group may be only a fragment of its pathway. Arrows are two-way because the pipeline did not curate directions.

- ATP + 5-phosphoribosyl diphosphate <-> diphosphate(3-) + 1-(5-phospho-D-ribosyl)-ATP in the intracellular. 1-(5-phospho-D-ribosyl)-ATP:diphosphate phospho-alpha-D-ribosyl-transferase (EC 2.4.2.17), encoded by A911_07685. KEGG R01071.
- H(+) + diphosphate(3-) + 1-(5-phosphoribosyl)-5'-AMP <-> 1-(5-phospho-D-ribosyl)-ATP + H2O in the intracellular. Phosphoribosyl-ATP pyrophosphohydrolase (EC 3.6.1.31), encoded by A911_07720. KEGG R04035.
- 3-(imidazol-4-yl)-2-oxopropyl phosphate(2-) + L-glutamate <-> L-histidinol phosphate(1-) + 2-oxoglutarate in the intracellular. 5-Amino-2-oxopentanoate:2-oxoglutarate aminotransferase (EC 2.6.1.9), encoded by A911_01530. KEGG R03243.
- L-histidinol(1+) + phosphate <-> L-histidinol phosphate(1-) + H2O in the intracellular. L-Histidinol-phosphate phosphohydrolase (EC 3.1.3.15), encoded by A911_07695. KEGG R03013.
- 3-(imidazol-4-yl)-2-oxopropyl phosphate(2-) + H2O <-> D-erythro-1-(imidazol-4-yl)glycerol 3-phosphate(2-) in the intracellular. D-erythro-1-(Imidazol-4-yl)glycerol 3-phosphate hydro-lyase (EC 4.2.1.19), encoded by A911_07695. KEGG R03457.
- H(+) + D-erythro-1-(imidazol-4-yl)glycerol 3-phosphate(2-) + 5-amino-1-(5-phospho-D-ribosyl)imidazole-4-carboxamide(2-) + L-glutamate <-> 5-[(5-phospho-1-deoxy-D-ribulos-1-ylimino)methylamino]-1-(5-phospho-D-ribosyl)imidazole-4-carboxamide + L-glutamine zwitterion in the intracellular. R04558 (EC 2.4.2.-, 4.1.3.-), encoded by A911_06390 or A911_07715 or A911_06395 or A911_07700. KEGG R04558.
- 1-(5-phospho-D-ribosyl)-5-[(5-phospho-D-ribosylamino)methylideneamino]imidazole-4-carboxamide(4-) <-> 5-[(5-phospho-1-deoxy-D-ribulos-1-ylimino)methylamino]-1-(5-phospho-D-ribosyl)imidazole-4-carboxamide in the intracellular. N-(5'-Phospho-D-ribosylformimino)-5-amino-1- (5''-phospho-D-ribosyl)-4-imidazolecarboxamide ketol-isomerase (EC 5.3.1.16), encoded by A911_07705. KEGG R04640.
- 1-(5-phospho-D-ribosyl)-5-[(5-phospho-D-ribosylamino)methylideneamino]imidazole-4-carboxamide(4-) <-> 1-(5-phosphoribosyl)-5'-AMP + H2O in the intracellular. 1-(5-phospho-D-ribosyl)-AMP 1,6-hydrolase (EC 3.5.4.19), encoded by A911_07720. KEGG R04037.
- H2O + L-histidinal + NAD(+) <-> 2 H(+) + NADH(2-) + L-histidine zwitterion in the intracellular. L-histidinal:NAD+ oxidoreductase (EC 1.1.1.23), encoded by A911_07690. KEGG R01163.
- H(+) + NADH(2-) + L-histidinal <-> L-histidinol(1+) + NAD(+) in the intracellular. L-Histidinol:NAD+ oxidoreductase (EC 1.1.1.23), encoded by A911_07690. KEGG R03012.

Subsystem: Histidine metabolism